A KEGG organism pathway
Organism: Crossiella sp. CA-258035 (Prokaryotes > Bacteria > Actinomycetota > Crossiella) (part 3 of 10)
Genes are placed on KEGG's reference pathway by orthology. The organism may not use every step.

Reaction sequence 27:
4) Pantetheine 4'-phosphate <=> Dephospho-CoA. ATP + Pantetheine 4'-phosphate <=> Diphosphate + Dephospho-CoA (R03035, EC 2.7.7.3). Catalysed by pantetheine-phosphate adenylyltransferase: N8J89_18920, coaD (N8J89_34125).
5) Dephospho-CoA <=> CoA. ATP + Dephospho-CoA <=> ADP + CoA (R00130, EC 2.7.1.24). Catalysed by dephospho-CoA kinase: coaE (N8J89_30230).

Reaction sequence 28:
1) Pimeloyl-[acyl-carrier protein] <=> 8-Amino-7-oxononanoate. Pimeloyl-[acyl-carrier protein] + L-Alanine <=> 8-Amino-7-oxononanoate + Acyl-carrier protein + CO2 (R10124, EC 2.3.1.47). Catalysed by 8-amino-7-oxononanoate synthase: N8J89_00510, N8J89_33335.
2) New starting compound: Pimeloyl-CoA <=> 8-Amino-7-oxononanoate. Pimeloyl-CoA + L-Alanine <=> 8-Amino-7-oxononanoate + CoA + CO2 (R03210, EC 2.3.1.47). Catalysed by 8-amino-7-oxononanoate synthase: N8J89_00510, N8J89_33335.
3) 8-Amino-7-oxononanoate <=> 7,8-Diaminononanoate. S-Adenosyl-L-methionine + 8-Amino-7-oxononanoate <=> S-Adenosyl-4-methylthio-2-oxobutanoate + 7,8-Diaminononanoate (R03231, EC 2.6.1.62). Catalysed by adenosylmethionine---8-amino-7-oxononanoate aminotransferase: N8J89_10125.
4) 7,8-Diaminononanoate <=> Dethiobiotin. ATP + 7,8-Diaminononanoate + CO2 <=> ADP + Orthophosphate + Dethiobiotin (R03182, EC 6.3.3.3). Catalysed by dethiobiotin synthetase: bioD (N8J89_10130).
5) Dethiobiotin <=> Biotin. Dethiobiotin + Sulfur donor + 2 S-Adenosyl-L-methionine + 2 e- + 2 H+ <=> Biotin + 2 L-Methionine + 2 5'-Deoxyadenosine (R01078, EC 2.8.1.6). Catalysed by biotin synthase: bioB (N8J89_10140).

Reaction sequence 29:
1) dTDP-4-oxo-6-deoxy-D-glucose <=> dTDP-3,4-dioxo-2,6-dideoxy-D-glucose. dTDP-4-oxo-6-deoxy-D-glucose <=> dTDP-3,4-dioxo-2,6-dideoxy-D-glucose + H2O (R05518, EC 4.2.1.159). Catalysed by dTDP-4-dehydro-6-deoxy-alpha-D-glucopyranose 2,3-dehydratase: N8J89_20360, N8J89_26400.
2) dTDP-3,4-dioxo-2,6-dideoxy-D-glucose <=> dTDP-4-oxo-2,6-dideoxy-D-glucose. dTDP-3,4-dioxo-2,6-dideoxy-D-glucose + NADPH + H+ <=> dTDP-4-oxo-2,6-dideoxy-D-glucose + NADP+ (R05526, EC 1.1.1.384). Catalysed by dTDP-3,4-didehydro-2,6-dideoxy-alpha-D-glucose 3-reductase: N8J89_20365.
3) dTDP-4-oxo-2,6-dideoxy-D-glucose <=> dTDP-4-oxo-2,3,6-trideoxy-D-glucose. dTDP-4-oxo-2,6-dideoxy-D-glucose + Reduced ferredoxin + H+ <=> dTDP-4-oxo-2,3,6-trideoxy-D-glucose + H2O + Oxidized ferredoxin (R08930, EC 4.2.1.164). Catalysed by dTDP-4-dehydro-2,6-dideoxy-D-glucose 3-dehydratase: rfbH (N8J89_20450).
4) dTDP-4-oxo-2,3,6-trideoxy-D-glucose <=> dTDP-4-amino-2,3,4,6-tetradeoxy-D-glucose. dTDP-4-oxo-2,3,6-trideoxy-D-glucose + L-Glutamate <=> dTDP-4-amino-2,3,4,6-tetradeoxy-D-glucose + 2-Oxoglutarate (R08931, EC 2.6.1.110). Catalysed by dTDP-4-dehydro-2,3,6-trideoxy-D-glucose 4-aminotransferase: N8J89_26375.
5) dTDP-4-amino-2,3,4,6-tetradeoxy-D-glucose <=> dTDP-D-forosamine. dTDP-4-amino-2,3,4,6-tetradeoxy-D-glucose + 2 S-Adenosyl-L-methionine <=> dTDP-D-forosamine + 2 S-Adenosyl-L-homocysteine (R08932, EC 2.1.1.324). Catalysed by dTDP-4-amino-2,3,4,6-tetradeoxy-D-glucose N,N-dimethyltransferase: N8J89_26380.

Reaction sequence 30:
1) Decaprenol phosphate + UDP-N-acetyl-D-glucosamine <=> GlcNAc-pyrophosphoryldecaprenol. UDP-N-acetyl-D-glucosamine + Decaprenol phosphate <=> UMP + GlcNAc-pyrophosphoryldecaprenol (R12075, EC 2.7.8.35). Catalysed by UDP-GlcNAc:undecaprenyl-phosphate/decaprenyl-phosphate GlcNAc-1-phosphate transferase: N8J89_35225.
2) GlcNAc-pyrophosphoryldecaprenol + dTDP-L-rhamnose <=> Rhamnosyl-N-acetyl-glucosaminyl-decaprenyl diphosphate. dTDP-L-rhamnose + GlcNAc-pyrophosphoryldecaprenol <=> dTDP + Rhamnosyl-N-acetyl-glucosaminyl-decaprenyl diphosphate (R12077, EC 2.4.1.289). Catalysed by N-acetylglucosaminyl-diphospho-decaprenol L-rhamnosyltransferase: N8J89_04740.
3) Rhamnosyl-N-acetyl-glucosaminyl-decaprenyl diphosphate + UDP-alpha-D-galactofuranose <=> Glycolipid 3. UDP-alpha-D-galactofuranose + Rhamnosyl-N-acetyl-glucosaminyl-decaprenyl diphosphate <=> UDP + Glycolipid 3 (R12078, EC 2.4.1.287). Catalysed by rhamnopyranosyl-N-acetylglucosaminyl-diphospho-decaprenol beta-1,3/1,4-galactofuranosyltransferase: N8J89_00820.
4) Glycolipid 3 <=> Glycolipid 4. UDP-alpha-D-galactofuranose + Glycolipid 3 <=> UDP + Glycolipid 4 (R12079, EC 2.4.1.287). Catalysed by rhamnopyranosyl-N-acetylglucosaminyl-diphospho-decaprenol beta-1,3/1,4-galactofuranosyltransferase: N8J89_00820.
5) Glycolipid 4 <=> Glycolipid 5. UDP-alpha-D-galactofuranose + Glycolipid 4 <=> UDP + Glycolipid 5 (R12080, EC 2.4.1.288). Catalysed by galactofuranosylgalactofuranosylrhamnosyl-N-acetylglucosaminyl-diphospho-decaprenol beta-1,5/1,6-galactofuranosyltransferase: N8J89_00765, N8J89_00770.

Reaction sequence 31:
1) D-Fructose 6-phosphate <=> D-Mannose 6-phosphate. D-Mannose 6-phosphate <=> D-Fructose 6-phosphate (R00772, EC 5.3.1.8). Catalysed by mannose-6-phosphate isomerase: manA (N8J89_04815), N8J89_34890.
2) D-Mannose 6-phosphate <=> D-Mannose 1-phosphate (R01818, EC 5.4.2.8). Catalysed by phosphomannomutase: N8J89_04270, N8J89_04800.
3) D-Mannose 1-phosphate <=> GDP-mannose. GTP + D-Mannose 1-phosphate <=> Diphosphate + GDP-mannose (R00885, EC 2.7.7.13). Catalysed by mannose-1-phosphate guanylyltransferase: N8J89_04750.
4) GDP-mannose <=> GDP-4-dehydro-6-deoxy-D-mannose. GDP-mannose <=> GDP-4-dehydro-6-deoxy-D-mannose + H2O (R00888, EC 4.2.1.47). Catalysed by GDPmannose 4,6-dehydratase: N8J89_26420.
5) GDP-4-dehydro-6-deoxy-D-mannose <=> GDP-4-amino-4,6-dideoxy-alpha-D-mannose. GDP-4-amino-4,6-dideoxy-alpha-D-mannose + 2-Oxoglutarate <=> GDP-4-dehydro-6-deoxy-D-mannose + L-Glutamate (R10460, EC 2.6.1.102). Catalysed by perosamine synthetase: N8J89_26355.

Reaction sequence 32:
1) IMP <=> N6-(1,2-Dicarboxyethyl)-AMP. GTP + IMP + L-Aspartate <=> GDP + Orthophosphate + N6-(1,2-Dicarboxyethyl)-AMP (R01135, EC 6.3.4.4). Catalysed by adenylosuccinate synthase: N8J89_40780.
2) N6-(1,2-Dicarboxyethyl)-AMP <=> AMP. N6-(1,2-Dicarboxyethyl)-AMP <=> Fumarate + AMP (R01083, EC 4.3.2.2). Catalysed by adenylosuccinate lyase: purB.
3) AMP <=> ADP. ATP + AMP <=> 2 ADP (R00127, EC 2.7.4.3). Catalysed by adenylate kinase: N8J89_38350.
4) ADP <=> ATP. ATP + NDP <=> ADP + Nucleoside triphosphate (R00331, EC 2.7.4.6). Catalysed by nucleoside-diphosphate kinase: ndk.

Reaction sequence 33:
1) beta-D-Glucose 6-phosphate <=> D-Glucono-1,5-lactone 6-phosphate. Reaction R02736 (zwf), as in step 1 of reaction sequence 4.
2) D-Glucono-1,5-lactone 6-phosphate <=> 6-Phospho-D-gluconate. Reaction R02035 (pgl, N8J89_11155), as in step 2 of reaction sequence 4.
3) 6-Phospho-D-gluconate <=> 2-Dehydro-3-deoxy-6-phospho-D-gluconate. 6-Phospho-D-gluconate <=> 2-Dehydro-3-deoxy-6-phospho-D-gluconate + H2O (R02036, EC 4.2.1.12). Catalysed by phosphogluconate dehydratase: edd (N8J89_09785).
4) 2-Dehydro-3-deoxy-6-phospho-D-gluconate <=> D-Glyceraldehyde 3-phosphate + Pyruvate (R05605, EC 4.1.2.14). Catalysed by 2-dehydro-3-deoxyphosphogluconate aldolase / (4S)-4-hydroxy-2-oxoglutarate aldolase: eda (N8J89_09780), eda (N8J89_40245).

Reaction sequence 34:
1) Choline <=> Betaine aldehyde. Choline + Oxygen <=> Betaine aldehyde + Hydrogen peroxide (R01022, EC 1.1.3.17). Catalysed by choline oxidase: N8J89_23365.
2) Betaine aldehyde <=> Betaine. Betaine aldehyde + NAD+ + H2O <=> Betaine + NADH + 2 H+ (R02565, EC 1.2.1.8). Catalysed by betaine-aldehyde dehydrogenase: N8J89_06800, N8J89_23375. Alternatively: Betaine aldehyde + NADP+ + H2O <=> Betaine + NADPH + 2 H+ (R02566, EC 1.2.1.8). Catalysed by betaine-aldehyde dehydrogenase: N8J89_06800, N8J89_23375. Alternatively: Betaine aldehyde + Oxygen + H2O <=> Betaine + Hydrogen peroxide (R08211, EC 1.1.3.17). Catalysed by choline oxidase: N8J89_23365.

Reaction sequence 35:
1) Glycine + Lipoylprotein <=> [Protein]-S8-aminomethyldihydrolipoyllysine + CO2 (R03425, EC 1.4.4.2). Catalysed by glycine cleavage system P protein (glycine dehydrogenase): gcvP (N8J89_13605).
2) [Protein]-S8-aminomethyldihydrolipoyllysine + Tetrahydrofolate <=> Dihydrolipoylprotein + 5,10-Methylenetetrahydrofolate + Ammonia (R04125, EC 2.1.2.10). Catalysed by glycine cleavage system T protein (aminomethyltransferase): gcvT (N8J89_05970), gcvT (N8J89_09175).
3) Dihydrolipoylprotein <=> Lipoylprotein. Dihydrolipoylprotein + NAD+ <=> Lipoylprotein + NADH + H+ (R03815, EC 1.8.1.4). Catalysed by dihydrolipoyl dehydrogenase: lpdA.
4) From the substrate of step 2: Glycine + Tetrahydrofolate <=> Ammonia + 5,10-Methylenetetrahydrofolate. Glycine + Tetrahydrofolate + NAD+ <=> 5,10-Methylenetetrahydrofolate + Ammonia + CO2 + NADH + H+ (R01221, EC 1.4.1.27). Catalysed by glycine cleavage system P protein (glycine dehydrogenase): gcvP; dihydrolipoyl dehydrogenase: lpdA; glycine cleavage system T protein (aminomethyltransferase): gcvT; glycine cleavage system H protein: gcvH (N8J89_05965), gcvH (N8J89_13575), N8J89_15460, N8J89_18215, N8J89_29595.

Reaction sequence 36:
1) D-Galactose <=> alpha-D-Galactose (R10619, EC 5.1.3.3). Catalysed by aldose 1-epimerase: N8J89_02890, N8J89_22525, N8J89_24085.
2) alpha-D-Galactose <=> alpha-D-Galactose 1-phosphate. ATP + alpha-D-Galactose <=> ADP + alpha-D-Galactose 1-phosphate (R01092, EC 2.7.1.6). Catalysed by galactokinase: N8J89_10310.
3) alpha-D-Galactose 1-phosphate + UDP-glucose <=> UDP-alpha-D-galactose + D-Glucose 1-phosphate. UDP-glucose + alpha-D-Galactose 1-phosphate <=> D-Glucose 1-phosphate + UDP-alpha-D-galactose (R00955, EC 2.7.7.12). Catalysed by UDPglucose--hexose-1-phosphate uridylyltransferase: galT (N8J89_03335).
4) UDP-alpha-D-galactose <=> UDP-glucose. UDP-glucose <=> UDP-alpha-D-galactose (R00291, EC 5.1.3.2). Catalysed by UDP-glucose 4-epimerase: N8J89_00710, N8J89_08430, galE (N8J89_10305), N8J89_39240.

Reaction sequence 37:
1) 3-Methyl-2-oxobutanoic acid + Acetyl-CoA <=> alpha-Isopropylmalate. alpha-Isopropylmalate + CoA <=> Acetyl-CoA + 3-Methyl-2-oxobutanoic acid + H2O (R01213, EC 2.3.3.13). Catalysed by 2-isopropylmalate synthase: leuA (N8J89_01205), cimA (N8J89_34335).
2) alpha-Isopropylmalate => (2R,3S)-3-Isopropylmalate. alpha-Isopropylmalate <=> 2-Isopropylmaleate + H2O (R03968, EC 4.2.1.33). Catalysed by 3-isopropylmalate/(R)-2-methylmalate dehydratase large subunit: leuC (N8J89_34280); 3-isopropylmalate/(R)-2-methylmalate dehydratase small subunit: leuD (N8J89_34275). Then: (2R,3S)-3-Isopropylmalate <=> 2-Isopropylmaleate + H2O (R04001, EC 4.2.1.33). Catalysed by 3-isopropylmalate/(R)-2-methylmalate dehydratase large subunit: leuC; 3-isopropylmalate/(R)-2-methylmalate dehydratase small subunit: leuD.
3) (2R,3S)-3-Isopropylmalate <=> 4-Methyl-2-oxopentanoate. (2R,3S)-3-Isopropylmalate + NAD+ <=> (2S)-2-Isopropyl-3-oxosuccinate + NADH + H+ (R04426, EC 1.1.1.85). Catalysed by 3-isopropylmalate dehydrogenase: N8J89_34355. Then: 4-Methyl-2-oxopentanoate + CO2 <=> (2S)-2-Isopropyl-3-oxosuccinate (R01652). Non-enzymatic.

Reaction sequence 38:
1) D-Glucose 1-phosphate <=> dTDP-glucose. dTTP + D-Glucose 1-phosphate <=> Diphosphate + dTDP-glucose (R02328, EC 2.7.7.24). Catalysed by glucose-1-phosphate thymidylyltransferase: rfbA (N8J89_38730).
2) dTDP-glucose <=> dTDP-4-oxo-6-deoxy-D-glucose. dTDP-glucose <=> dTDP-4-oxo-6-deoxy-D-glucose + H2O (R06513, EC 4.2.1.46). Catalysed by dTDP-glucose 4,6-dehydratase: rfbB (N8J89_04665), N8J89_22685.
3) dTDP-4-oxo-6-deoxy-D-glucose <=> dTDP-4-dehydro-beta-L-rhamnose (R06514, EC 5.1.3.13). Catalysed by dTDP-4-dehydrorhamnose 3,5-epimerase: rfbC (N8J89_08520), N8J89_20255.
4) dTDP-4-dehydro-beta-L-rhamnose <=> dTDP-L-rhamnose. dTDP-L-rhamnose + NADP+ <=> dTDP-4-dehydro-beta-L-rhamnose + NADPH + H+ (R02777, EC 1.1.1.133). Catalysed by dTDP-4-dehydrorhamnose reductase: rfbD (N8J89_04670).

Reaction sequence 39 (genes listed for only part of it):
1) D-Glucose 1-phosphate <=> UDP-glucose. UTP + D-Glucose 1-phosphate <=> Diphosphate + UDP-glucose (R00289, EC 2.7.7.9). Catalysed by UTP--glucose-1-phosphate uridylyltransferase: N8J89_03370.
2) UDP-glucose <=> Amylose. UDP-glucose + Amylose <=> UDP + Amylose (R00292, EC 2.4.1.11). Catalysed by glycogen synthase: N8J89_34660.
3) From the substrate of step 1: D-Glucose 1-phosphate <=> ADP-glucose. ATP + D-Glucose 1-phosphate <=> Diphosphate + ADP-glucose (R00948, EC 2.7.7.27). Catalysed by glucose-1-phosphate adenylyltransferase: glgC (N8J89_36690).
4) ADP-glucose <=> Amylose. Reaction R02421. No gene is listed for this step.
5) Amylose <=> Starch (R02110, EC 2.4.1.18). Catalysed by 1,4-alpha-glucan branching enzyme: glgB (N8J89_34770); 1,4-alpha-glucan branching enzyme: N8J89_34655.

Reaction sequence 40:
1) Octanoyl-[acp] <=> [Lipoyl-carrier protein E2]-N6-octanoyl-L-lysine. Octanoyl-[acp] + Lipoyl-carrier protein E2 <=> [Lipoyl-carrier protein E2]-N6-octanoyl-L-lysine + Acyl-carrier protein (R12427, EC 2.3.1.181). Catalysed by lipoyl(octanoyl) transferase: lipB (N8J89_09135).
2) [Lipoyl-carrier protein E2]-N6-octanoyl-L-lysine <=> Enzyme N6-(dihydrolipoyl)lysine. [Lipoyl-carrier protein E2]-N6-octanoyl-L-lysine + [Fe-S] cluster scaffold protein carrying a [4Fe-4S]2+ cluster + 2 S-Adenosyl-L-methionine + 2 Reduced [2Fe-2S] ferredoxin + 8 H+ <=> Enzyme N6-(dihydrolipoyl)lysine + [Fe-S] cluster scaffold protein + 2 Hydrogen sulfide + 4 Fe2+ + 2 L-Methionine + 2 5'-Deoxyadenosine + 2 Oxidized [2Fe-2S] ferredoxin (R12423, EC 2.8.1.8). Catalysed by lipoyl synthase: lipA (N8J89_09095).
3) From the substrate of step 1: Octanoyl-[acp] <=> [Glycine cleavage system H]-N6-octanoyl-L-lysine. Octanoyl-[acp] + Glycine cleavage system H <=> [Glycine cleavage system H]-N6-octanoyl-L-lysine + Acyl-carrier protein (R12428, EC 2.3.1.181). Catalysed by lipoyl(octanoyl) transferase: lipB.
4) [Glycine cleavage system H]-N6-octanoyl-L-lysine <=> Dihydrolipoylprotein. [Glycine cleavage system H]-N6-octanoyl-L-lysine + [Fe-S] cluster scaffold protein carrying a [4Fe-4S]2+ cluster + 2 S-Adenosyl-L-methionine + 2 Reduced [2Fe-2S] ferredoxin + 8 H+ <=> Dihydrolipoylprotein + [Fe-S] cluster scaffold protein + 2 Hydrogen sulfide + 4 Fe2+ + 2 L-Methionine + 2 5'-Deoxyadenosine + 2 Oxidized [2Fe-2S] ferredoxin (R12424, EC 2.8.1.8). Catalysed by lipoyl synthase: lipA.

Reaction sequence 41:
1) L-Ornithine <=> L-Glutamate 5-semialdehyde. L-Ornithine + 2-Oxoglutarate <=> L-Glutamate 5-semialdehyde + L-Glutamate (R00667, EC 2.6.1.13). Catalysed by ornithine--oxo-acid transaminase: rocD (N8J89_11150).
2) L-Glutamate 5-semialdehyde <=> (S)-1-Pyrroline-5-carboxylate. L-Glutamate 5-semialdehyde <=> (S)-1-Pyrroline-5-carboxylate + H2O (R03314). Non-enzymatic.
3) (S)-1-Pyrroline-5-carboxylate <=> L-Proline. L-Proline + NAD+ <=> (S)-1-Pyrroline-5-carboxylate + NADH + H+ (R01248, EC 1.5.1.2). Catalysed by pyrroline-5-carboxylate reductase: proC (N8J89_39255). Alternatively: L-Proline + NADP+ <=> (S)-1-Pyrroline-5-carboxylate + NADPH + H+ (R01251, EC 1.5.1.2). Catalysed by pyrroline-5-carboxylate reductase: proC.
4) L-Proline <=> (S)-1-Pyrroline-5-carboxylate. L-Proline + Quinone <=> (S)-1-Pyrroline-5-carboxylate + Hydroquinone (R01253, EC 1.5.5.2). Catalysed by proline dehydrogenase: N8J89_39265.

Reaction sequence 42:
1) 3-Phospho-D-glycerate <=> 3-Phosphonooxypyruvate. 3-Phospho-D-glycerate + NAD+ <=> 3-Phosphonooxypyruvate + NADH + H+ (R01513, EC 1.1.1.95). Catalysed by D-3-phosphoglycerate dehydrogenase / 2-oxoglutarate reductase: serA (N8J89_34365), N8J89_39320.
2) 3-Phosphonooxypyruvate <=> O-Phospho-L-serine. O-Phospho-L-serine + 2-Oxoglutarate <=> 3-Phosphonooxypyruvate + L-Glutamate (R04173, EC 2.6.1.52). Catalysed by phosphoserine aminotransferase: serC (N8J89_02840).
3) O-Phospho-L-serine <=> L-Serine. O-Phospho-L-serine + H2O <=> L-Serine + Orthophosphate (R00582, EC 3.1.3.3). Catalysed by phosphoserine phosphatase: serB (N8J89_35565).

Reaction sequence 43:
1) Dimethylallyl diphosphate + Isopentenyl diphosphate <=> Geranyl diphosphate. Dimethylallyl diphosphate + Isopentenyl diphosphate <=> Diphosphate + Geranyl diphosphate (R01658, EC 2.5.1.1). Catalysed by geranylgeranyl diphosphate synthase, type I: N8J89_09535, N8J89_18595, N8J89_22545, N8J89_24360, N8J89_36215.
2) Geranyl diphosphate + Isopentenyl diphosphate <=> trans,trans-Farnesyl diphosphate. Geranyl diphosphate + Isopentenyl diphosphate <=> Diphosphate + trans,trans-Farnesyl diphosphate (R02003, EC 2.5.1.10). Catalysed by geranylgeranyl diphosphate synthase, type I: N8J89_09535, N8J89_18595, N8J89_22545, N8J89_24360, N8J89_36215.
3) trans,trans-Farnesyl diphosphate + Isopentenyl diphosphate <=> Geranylgeranyl diphosphate. trans,trans-Farnesyl diphosphate + Isopentenyl diphosphate <=> Diphosphate + Geranylgeranyl diphosphate (R02061, EC 2.5.1.29). Catalysed by geranylgeranyl diphosphate synthase, type I: N8J89_09535, N8J89_18595, N8J89_22545, N8J89_24360, N8J89_36215.

Reaction sequence 44:
1) L-Arginine <=> L-Ornithine. L-Arginine + H2O <=> L-Ornithine + Urea (R00551, EC 3.5.3.1). Catalysed by arginase: N8J89_02865, N8J89_20990. Alternatively: Reaction R13308 (N8J89_38765), as in step 6 of reaction sequence 21.
2) L-Ornithine <=> Putrescine. L-Ornithine <=> Putrescine + CO2 (R00670, EC 4.1.1.17). Catalysed by ornithine decarboxylase: N8J89_14860.

Reaction sequence 45:
1) L-Glutamate <=> L-Glutamyl 5-phosphate. ATP + L-Glutamate <=> ADP + L-Glutamyl 5-phosphate (R00239, EC 2.7.2.11). Catalysed by glutamate 5-kinase: proB (N8J89_07165).
2) L-Glutamyl 5-phosphate <=> L-Glutamate 5-semialdehyde. L-Glutamate 5-semialdehyde + Orthophosphate + NADP+ <=> L-Glutamyl 5-phosphate + NADPH + H+ (R03313, EC 1.2.1.41). Catalysed by glutamate-5-semialdehyde dehydrogenase: N8J89_07185.
3) L-Glutamate 5-semialdehyde <=> (S)-1-Pyrroline-5-carboxylate. L-Glutamate 5-semialdehyde <=> (S)-1-Pyrroline-5-carboxylate + H2O (R03314). Non-enzymatic.
4) (S)-1-Pyrroline-5-carboxylate <=> L-Proline. Reaction R01251 (proC), as in step 3 of reaction sequence 41.

Reaction sequence 46:
1) Propanoyl-CoA <=> (S)-Methylmalonyl-CoA. ATP + Propanoyl-CoA + HCO3- <=> ADP + Orthophosphate + (S)-Methylmalonyl-CoA (R01859, EC 6.4.1.3). Catalysed by acetyl-CoA/propionyl-CoA/long-chain acyl-CoA carboxylase, biotin carboxylase, biotin carboxyl carrier protein: N8J89_04410; propionyl-CoA/long-chain acyl-CoA carboxylase carboxyl transferase subunit: N8J89_04455; acyl-CoA carboxylase epsilon subunit: N8J89_04450.
2) (S)-Methylmalonyl-CoA <=> (R)-Methylmalonyl-CoA. (R)-Methylmalonyl-CoA <=> (S)-Methylmalonyl-CoA (R02765, EC 5.1.99.1). Catalysed by methylmalonyl-CoA/ethylmalonyl-CoA epimerase: mce (N8J89_34950).
3) (R)-Methylmalonyl-CoA <=> Succinyl-CoA (R00833, EC 5.4.99.2). Catalysed by methylmalonyl-CoA mutase: mutA (N8J89_11040), scpA (N8J89_11045); methylmalonyl-CoA mutase, N-terminal domain: N8J89_13410.

Reaction sequence 47:
1) Nitrate <=> Nitrite. Nitrite + Acceptor + H2O <=> Nitrate + Reduced acceptor (R00798, EC 1.7.99.-). Catalysed by assimilatory nitrate reductase electron transfer subunit: N8J89_36310; nitrate reductase / nitrite oxidoreductase, alpha subunit: N8J89_25570; nitrate reductase / nitrite oxidoreductase, beta subunit: narH (N8J89_25575); assimilatory nitrate reductase catalytic subunit: N8J89_36315; nitrate reductase gamma subunit: narI (N8J89_25585). Alternatively: Nitrate + Hydroquinone <=> Nitrite + Quinone + H2O (R09497, EC 1.7.5.1). Catalysed by nitrate reductase / nitrite oxidoreductase, alpha subunit: N8J89_25570; nitrate reductase / nitrite oxidoreductase, beta subunit: narH; nitrate reductase gamma subunit: narI.
2) Nitrite <=> Ammonia. Ammonia + 3 NAD+ + 2 H2O <=> Nitrite + 3 NADH + 3 H+ (R00787, EC 1.7.1.15). Catalysed by nitrite reductase (NADH) large subunit: nirB (N8J89_36260); nitrite reductase (NADH) small subunit: nirD (N8J89_36255).

Reaction sequence 48:
1) Pyruvate + Thiamin diphosphate => 2-(alpha-Hydroxyethyl)thiamine diphosphate. Pyruvate + Thiamin diphosphate <=> 2-(alpha-Hydroxyethyl)thiamine diphosphate + CO2 (R00014, EC 1.2.4.1, 2.2.1.6). Catalysed by pyruvate dehydrogenase E1 component: aceE (N8J89_08670); acetolactate synthase I/II/III large subunit: N8J89_06370, N8J89_21570, N8J89_24140, N8J89_34410, N8J89_35965; acetolactate synthase I/III small subunit: ilvN.
2) 2-(alpha-Hydroxyethyl)thiamine diphosphate + Enzyme N6-(lipoyl)lysine <=> [Dihydrolipoyllysine-residue acetyltransferase] S-acetyldihydrolipoyllysine + Thiamin diphosphate (R03270, EC 1.2.4.1). Catalysed by pyruvate dehydrogenase E1 component: aceE.
3) [Dihydrolipoyllysine-residue acetyltransferase] S-acetyldihydrolipoyllysine => Acetyl-CoA + Enzyme N6-(dihydrolipoyl)lysine. Acetyl-CoA + Enzyme N6-(dihydrolipoyl)lysine <=> CoA + [Dihydrolipoyllysine-residue acetyltransferase] S-acetyldihydrolipoyllysine (R02569, EC 2.3.1.12). Catalysed by pyruvate dehydrogenase E2 component (dihydrolipoyllysine-residue acetyltransferase): sucB (N8J89_09145).
- Alternative to steps 1-3: Pyruvate <=> Acetyl-CoA. Pyruvate + CoA + NAD+ <=> Acetyl-CoA + CO2 + NADH + H+ (R00209, EC 1.2.1.104). Catalysed by pyruvate dehydrogenase E1 component: aceE; dihydrolipoyl dehydrogenase: lpdA; pyruvate dehydrogenase E2 component (dihydrolipoyllysine-residue acetyltransferase): sucB. Alternatively: 2 Reduced ferredoxin + Acetyl-CoA + CO2 + 2 H+ <=> 2 Oxidized ferredoxin + Pyruvate + CoA (R01196, EC 1.2.7.11). Catalysed by 2-oxoglutarate/2-oxoacid ferredoxin oxidoreductase subunit alpha: N8J89_38780; 2-oxoglutarate/2-oxoacid ferredoxin oxidoreductase subunit beta: N8J89_38785.
4) Enzyme N6-(dihydrolipoyl)lysine <=> Enzyme N6-(lipoyl)lysine. Reaction R07618 (lpdA), as in step 6 of reaction sequence 2.

Reaction sequence 49:
1) Phosphatidylethanolamine <=> Phosphatidyl-N-methylethanolamine. S-Adenosyl-L-methionine + Phosphatidylethanolamine <=> S-Adenosyl-L-homocysteine + Phosphatidyl-N-methylethanolamine (R02056, EC 2.1.1.17). Catalysed by phosphatidylethanolamine/phosphatidyl-N-methylethanolamine N-methyltransferase: N8J89_10240.
2) Phosphatidyl-N-methylethanolamine <=> Phosphatidyl-N-dimethylethanolamine. S-Adenosyl-L-methionine + Phosphatidyl-N-methylethanolamine <=> S-Adenosyl-L-homocysteine + Phosphatidyl-N-dimethylethanolamine (R03424, EC 2.1.1.71). Catalysed by phosphatidylethanolamine/phosphatidyl-N-methylethanolamine N-methyltransferase: N8J89_10240.
3) Phosphatidyl-N-dimethylethanolamine <=> Phosphatidylcholine. S-Adenosyl-L-methionine + Phosphatidyl-N-dimethylethanolamine <=> S-Adenosyl-L-homocysteine + Phosphatidylcholine (R01320, EC 2.1.1.71). Catalysed by phosphatidylethanolamine/phosphatidyl-N-methylethanolamine N-methyltransferase: N8J89_10240.

Reaction sequence 50:
1) Phosphatidate <=> CDP-diacylglycerol. CTP + Phosphatidate <=> Diphosphate + CDP-diacylglycerol (R01799, EC 2.7.7.41). Catalysed by phosphatidate cytidylyltransferase: N8J89_33750.
2) CDP-diacylglycerol <=> Phosphatidylserine. CDP-diacylglycerol + L-Serine <=> CMP + Phosphatidylserine (R01800, EC 2.7.8.8). Catalysed by CDP-diacylglycerol---serine O-phosphatidyltransferase: pssA (N8J89_02405).
3) Phosphatidylserine <=> Phosphatidylethanolamine. Phosphatidylserine <=> Phosphatidylethanolamine + CO2 (R02055, EC 4.1.1.65). Catalysed by phosphatidylserine decarboxylase: N8J89_02410.

Reaction sequence 51:
1) L-Serine + L-Homocysteine <=> L-Cystathionine. L-Serine + L-Homocysteine <=> L-Cystathionine + H2O (R01290, EC 4.2.1.22). Catalysed by cystathionine beta-synthase: N8J89_37270.
2) L-Cystathionine <=> L-Cysteine. L-Cystathionine + H2O <=> L-Cysteine + Ammonia + 2-Oxobutanoate (R01001, EC 4.4.1.1). Catalysed by cystathionine gamma-lyase: N8J89_34230.

Reaction sequence 52:
1) Uroporphyrinogen III <=> Precorrin 2. Reaction R03194 (cobA, N8J89_39160), as in step 6 of reaction sequence 14.
2) Precorrin 2 <=> Precorrin 3A. S-Adenosyl-L-methionine + Precorrin 2 <=> S-Adenosyl-L-homocysteine + Precorrin 3A + H+ (R03948, EC 2.1.1.130). Catalysed by precorrin-2 C20-methyltransferase / precorrin-3B C17-methyltransferase: N8J89_31460.
3) Precorrin 3A <=> Precorrin 3B. Precorrin 3A + Oxygen + NADH + H+ <=> Precorrin 3B + NAD+ + H2O (R05217, EC 1.14.13.83). Catalysed by precorrin-3B synthase: N8J89_31450.
4) Precorrin 3B <=> Precorrin 4. S-Adenosyl-L-methionine + Precorrin 3B <=> S-Adenosyl-L-homocysteine + Precorrin 4 (R05180, EC 2.1.1.131). Catalysed by precorrin-2 C20-methyltransferase / precorrin-3B C17-methyltransferase: N8J89_31460.
5) Precorrin 4 <=> Precorrin 5. S-Adenosyl-L-methionine + Precorrin 4 <=> S-Adenosyl-L-homocysteine + Precorrin 5 (R05181, EC 2.1.1.133). Catalysed by precorrin-4/cobalt-precorrin-4 C11-methyltransferase: cobM (N8J89_31495), N8J89_33310.
6) Precorrin 5 <=> Precorrin 6X. Precorrin 6X + Acetate + S-Adenosyl-L-homocysteine <=> Precorrin 5 + S-Adenosyl-L-methionine + H2O (R05219, EC 2.1.1.152). Catalysed by precorrin-6A synthase: cobF (N8J89_19470).
7) Precorrin 6X <=> Precorrin 6Y. Precorrin 6Y + NADP+ <=> Precorrin 6X + NADPH + H+ (R05150, EC 1.3.1.54). Catalysed by precorrin-6A/cobalt-precorrin-6A reductase: N8J89_31465.
8) Precorrin 6Y <=> Precorrin 8X. 2 S-Adenosyl-L-methionine + Precorrin 6Y <=> 2 S-Adenosyl-L-homocysteine + Precorrin 8X + CO2 (R05149, EC 2.1.1.132). Catalysed by precorrin-6B C5,15-methyltransferase / cobalt-precorrin-6B C5,C15-methyltransferase: cbiE (N8J89_31500), cbiE (N8J89_33305).
9) Precorrin 8X <=> Hydrogenobyrinate (R05177, EC 5.4.99.61). Catalysed by precorrin-8X/cobalt-precorrin-8 methylmutase: N8J89_31455.
10) Hydrogenobyrinate <=> Hydrogenobyrinate a,c diamide. Hydrogenobyrinate + 2 L-Glutamine + 2 ATP + 2 H2O <=> Hydrogenobyrinate a,c diamide + 2 Orthophosphate + 2 L-Glutamate + 2 ADP (R05224, EC 6.3.5.9). Catalysed by cobyrinic acid a,c-diamide synthase: N8J89_33315.
11) Hydrogenobyrinate a,c diamide <=> Cob(II)yrinate a,c diamide. Hydrogenobyrinate a,c diamide + Cobalt ion + ATP + H2O <=> Cob(II)yrinate a,c diamide + Orthophosphate + ADP + H+ (R05227, EC 6.6.1.2). Catalysed by cobaltochelatase CobN: cobN (N8J89_31445).

Reaction sequence 53 (genes listed for only part of it):
1) L-Glutamate <=> L-Glutamyl-tRNA(Glu). tRNA(Glu) + L-Glutamate + ATP <=> L-Glutamyl-tRNA(Glu) + Diphosphate + AMP (R05578, EC 6.1.1.17). Catalysed by glutamyl-tRNA synthetase: gltX (N8J89_34305).
2) L-Glutamyl-tRNA(Glu) <=> (S)-4-Amino-5-oxopentanoate. Reaction R04109 (N8J89_39170), as in step 1 of reaction sequence 12.
3) (S)-4-Amino-5-oxopentanoate <=> 5-Aminolevulinate. Reaction R02272 (N8J89_08585, N8J89_19775, hemL), as in step 2 of reaction sequence 12.
4) 5-Aminolevulinate <=> Porphobilinogen. Reaction R00036 (hemB), as in step 3 of reaction sequence 12.
5) Porphobilinogen <=> Hydroxymethylbilane. Reaction R00084 (hemC), as in step 4 of reaction sequence 12.
6) Hydroxymethylbilane <=> Uroporphyrinogen III. Reaction R03165 (N8J89_36250, N8J89_39160), as in step 5 of reaction sequence 12.
7) Uroporphyrinogen III <=> Coproporphyrinogen III. Reaction R03197 (hemE), as in step 6 of reaction sequence 12.
8) Coproporphyrinogen III <=> Protoporphyrinogen IX. Reaction R03220 or R06895. No gene is listed for this step.
9) Protoporphyrinogen IX <=> Protoporphyrin. Protoporphyrinogen IX + 3 Oxygen <=> Protoporphyrin + 3 Hydrogen peroxide (R03222, EC 1.3.3.4). Catalysed by protoporphyrinogen/coproporphyrinogen III oxidase: hemG, N8J89_17875.
10) Protoporphyrin <=> Heme. Protoporphyrin + Fe2+ <=> Heme + 2 H+ (R00310, EC 4.98.1.1). Catalysed by protoporphyrin/coproporphyrin ferrochelatase: N8J89_13980.

Reaction sequence 54:
1) Cob(II)yrinate a,c diamide <=> Adenosyl cobyrinate a,c diamide. 2 ATP + 2 Cob(II)yrinate a,c diamide + [Reduced NADPH---hemoprotein reductase] <=> 2 Triphosphate + 2 Adenosyl cobyrinate a,c diamide + [Oxidized NADPH---hemoprotein reductase] (R12184, EC 2.5.1.17). Catalysed by cob(I)alamin adenosyltransferase: N8J89_35160; cob(I)alamin adenosyltransferase: cobO (N8J89_33320).
2) Adenosyl cobyrinate a,c diamide <=> Adenosyl cobyrinate hexaamide. Adenosyl cobyrinate a,c diamide + 4 L-Glutamine + 4 ATP + 4 H2O <=> Adenosyl cobyrinate hexaamide + 4 L-Glutamate + 4 Orthophosphate + 4 ADP (R05225, EC 6.3.5.10). Catalysed by adenosylcobyric acid synthase: N8J89_33475.

This pathway is Metabolic pathways - Crossiella sp. CA-258035.
KEGG pathway cros01100
